A KEGG organism pathway
Organism: Weissella hellenica (Prokaryotes > Bacteria > Bacilli > Weissella)
Genes are placed on KEGG's reference pathway by orthology. The organism may not use every step.

Reactions:
* Catechol => 2-Hydroxymuconate semialdehyde. Catechol + Oxygen <=> 2-Hydroxymuconate semialdehyde (R00816, EC 1.13.11.2). Catalysed by catechol 2,3-dioxygenase: EFA59_01095.
* 2-Hydroxymuconate <=> gamma-Oxalocrotonate (R03966, EC 5.3.2.6). Catalysed by 4-oxalocrotonate tautomerase: EFA59_06145.
* Acetaldehyde => Acetyl-CoA. Acetaldehyde + CoA + NAD+ <=> Acetyl-CoA + NADH + H+ (R00228, EC 1.2.1.10). Catalysed by acetaldehyde dehydrogenase / alcohol dehydrogenase: EFA59_08335.
* 4-Methylcatechol => 2-Hydroxy-5-methyl-cis,cis-muconic semialdehyde. 4-Methylcatechol + Oxygen <=> 2-Hydroxy-5-methyl-cis,cis-muconic semialdehyde (R05295, EC 1.13.11.2). Catalysed by catechol 2,3-dioxygenase: EFA59_01095.
* 2-Hydroxy-5-methyl-cis,cis-muconate <=> 2-Oxo-5-methyl-cis-muconate (R05389, EC 5.3.2.6). Catalysed by 4-oxalocrotonate tautomerase: EFA59_06145.
* 2-Carboxy-2,5-dihydro-5-oxofuran-2-acetate => 2-Oxo-2,3-dihydrofuran-5-acetate. 2-Carboxy-2,5-dihydro-5-oxofuran-2-acetate <=> 2-Oxo-2,3-dihydrofuran-5-acetate + CO2 (R03470, EC 4.1.1.44). Catalysed by 4-carboxymuconolactone decarboxylase: EFA59_06025.
* 2,3-Dihydroxytoluene => 2-Hydroxy-6-keto-2,4-heptadienoate. 2,3-Dihydroxytoluene + Oxygen <=> 2-Hydroxy-6-keto-2,4-heptadienoate (R04089, EC 1.13.11.2). Catalysed by catechol 2,3-dioxygenase: EFA59_01095.
* 3-Vinylcatechol => 2-Hydroxy-6-oxoocta-2,4,7-trienoate. 3-Vinylcatechol + Oxygen <=> 2-Hydroxy-6-oxoocta-2,4,7-trienoate (R05404, EC 1.13.11.2). Catalysed by catechol 2,3-dioxygenase: EFA59_01095.
* 1-Hydroxymethylnaphthalene => 1-Naphthaldehyde. 1-Hydroxymethylnaphthalene + NAD+ <=> 1-Naphthaldehyde + NADH + H+ (R06917, EC 1.1.1.1). Catalysed by acetaldehyde dehydrogenase / alcohol dehydrogenase: EFA59_08335; alcohol dehydrogenase, propanol-preferring: adhP (EFA59_01590).
* (2-Naphthyl)methanol => 2-Naphthaldehyde. (2-Naphthyl)methanol + NAD+ <=> 2-Naphthaldehyde + NADH + H+ (R06927, EC 1.1.1.1). Catalysed by acetaldehyde dehydrogenase / alcohol dehydrogenase: EFA59_08335; alcohol dehydrogenase, propanol-preferring: adhP.

This pathway is Degradation of aromatic compounds - Weissella hellenica.
KEGG pathway whe01220
Class: Pathway map

Microorganisms are known to be capable of degrading diverse chemical substances including man-made chemicals in the environment that are mostly aromatic compounds. This diagram illustrates combination patterns of reaction modules for biodegradation of aromatic compounds, consisting of three main types of ring dihydroxylation modules, followed by meta- or ortho-cleavage modules, together with an optional preprocessing module for converting methyl group to carboxyl group on the aromatic ring.
